Nucleotide metabolism - Porphyrobacter sp. LM 6
KEGG pathway porl01232
Organism: Porphyrobacter sp. LM 6 (Prokaryotes > Bacteria > Alphaproteobacteria > Porphyrobacter)
The steps and any description are KEGG's general ones. This genome's genes are matched to them by orthology.
Class: Pathway map

## Deoxyribonucleotide biosynthesis, ADP/GDP/CDP/UDP => dATP/dGTP/dCTP/dUTP (module M00053, complete in this genome)
1. ADP => dADP. dADP + Thioredoxin disulfide + H2O <=> Thioredoxin + ADP (R02017, EC 1.17.4.1). Catalysed by ribonucleoside-diphosphate reductase alpha chain: BG023_11654; ribonucleoside-diphosphate reductase beta chain: BG023_11657.
2. dADP <=> dATP. ATP + dADP <=> ADP + dATP (R01137, EC 2.7.4.6). Catalysed by nucleoside-diphosphate kinase: BG023_112435.
3. New starting compound: GDP => dGDP. dGDP + Thioredoxin disulfide + H2O <=> GDP + Thioredoxin (R02019, EC 1.17.4.1). Catalysed by ribonucleoside-diphosphate reductase alpha chain: BG023_11654; ribonucleoside-diphosphate reductase beta chain: BG023_11657.
4. dGDP <=> dGTP. ATP + dGDP <=> ADP + dGTP (R01857, EC 2.7.4.6). Catalysed by nucleoside-diphosphate kinase: BG023_112435.
5. New starting compound: CDP => dCDP. dCDP + Thioredoxin disulfide + H2O <=> Thioredoxin + CDP (R02024, EC 1.17.4.1). Catalysed by ribonucleoside-diphosphate reductase alpha chain: BG023_11654; ribonucleoside-diphosphate reductase beta chain: BG023_11657.
6. dCDP <=> dCTP. ATP + dCDP <=> ADP + dCTP (R02326, EC 2.7.4.6). Catalysed by nucleoside-diphosphate kinase: BG023_112435.
7. New starting compound: UDP <=> dUDP. dUDP + Thioredoxin disulfide + H2O <=> Thioredoxin + UDP (R02018, EC 1.17.4.1). Catalysed by ribonucleoside-diphosphate reductase alpha chain: BG023_11654; ribonucleoside-diphosphate reductase beta chain: BG023_11657.
8. dUDP <=> dUTP. ATP + dUDP <=> ADP + dUTP (R02331, EC 2.7.4.6). Catalysed by nucleoside-diphosphate kinase: BG023_112435.

## Pyrimidine deoxyribonucleotide biosynthesis, UDP => dTTP (module M00938, complete in this genome)
1. UDP <=> dUDP. Reaction R02018 (BG023_11654, BG023_11657), as in step 7 of module M00053.
2. dUDP <=> dUTP. Reaction R02331 (BG023_112435), as in step 8 of module M00053.
3. dUTP => dUMP. dUTP + H2O <=> dUMP + Diphosphate (R02100, EC 3.6.1.23). Catalysed by dUTP diphosphatase: BG023_112897.
4. dUMP => dTMP. dUMP + 5,10-Methylenetetrahydrofolate <=> Dihydrofolate + dTMP (R02101, EC 2.1.1.45). Catalysed by thymidylate synthase: BG023_111766.
5. dTMP => dTDP. ATP + dTMP <=> ADP + dTDP (R02094, EC 2.7.4.9). Catalysed by dTMP kinase: BG023_111953.
6. dTDP <=> dTTP. ATP + dTDP <=> ADP + dTTP (R02093, EC 2.7.4.6). Catalysed by nucleoside-diphosphate kinase: BG023_112435.

## Guanine ribonucleotide biosynthesis, IMP => GDP,GTP (module M00050, complete in this genome)
1. IMP => Xanthosine 5'-phosphate. IMP + NAD+ + H2O <=> Xanthosine 5'-phosphate + NADH + H+ (R01130, EC 1.1.1.205). Catalysed by IMP dehydrogenase: BG023_112102.
2. Xanthosine 5'-phosphate => GMP. ATP + Xanthosine 5'-phosphate + Ammonia <=> AMP + Diphosphate + GMP (R01230, EC 6.3.5.2). Catalysed by GMP synthase (glutamine-hydrolysing): BG023_11640. Alternatively: ATP + Xanthosine 5'-phosphate + L-Glutamine + H2O <=> AMP + Diphosphate + GMP + L-Glutamate (R01231, EC 6.3.5.2). Catalysed by GMP synthase (glutamine-hydrolysing): BG023_11640.
3. GMP <=> GDP. ATP + GMP <=> ADP + GDP (R00332, EC 2.7.4.8). Catalysed by guanylate kinase: BG023_11962.
4. GDP <=> GTP. ATP + GDP <=> ADP + GTP (R00330, EC 2.7.4.6). Catalysed by nucleoside-diphosphate kinase: BG023_112435.

## Pyrimidine ribonucleotide biosynthesis, UMP => UDP/UTP,CDP/CTP (module M00052, complete in this genome)
1. UMP <=> UDP. ATP + UMP <=> ADP + UDP (R00158, EC 2.7.4.22). Catalysed by uridylate kinase: BG023_111584.
2. UDP <=> UTP. ATP + UDP <=> ADP + UTP (R00156, EC 2.7.4.6). Catalysed by nucleoside-diphosphate kinase: BG023_112435.
3. UTP => CTP. ATP + UTP + Ammonia <=> ADP + Orthophosphate + CTP (R00571, EC 6.3.4.2). Catalysed by CTP synthase: BG023_111992. Alternatively: ATP + UTP + L-Glutamine + H2O <=> ADP + Orthophosphate + CTP + L-Glutamate (R00573, EC 6.3.4.2). Catalysed by CTP synthase: BG023_111992.
4. CTP <=> CDP. ATP + CDP <=> ADP + CTP (R00570, EC 2.7.4.6). Catalysed by nucleoside-diphosphate kinase: BG023_112435.

## Adenine ribonucleotide biosynthesis, IMP => ADP,ATP (module M00049, complete in this genome)
1. IMP => N6-(1,2-Dicarboxyethyl)-AMP. GTP + IMP + L-Aspartate <=> GDP + Orthophosphate + N6-(1,2-Dicarboxyethyl)-AMP (R01135, EC 6.3.4.4). Catalysed by adenylosuccinate synthase: BG023_111332.
2. N6-(1,2-Dicarboxyethyl)-AMP => AMP. N6-(1,2-Dicarboxyethyl)-AMP <=> Fumarate + AMP (R01083, EC 4.3.2.2). Catalysed by adenylosuccinate lyase: BG023_112197.
3. AMP <=> ADP. ATP + AMP <=> 2 ADP (R00127, EC 2.7.4.3). Catalysed by adenylate kinase: BG023_112283.
4. ADP <=> ATP. ATP + NDP <=> ADP + Nucleoside triphosphate (R00331, EC 2.7.4.6). Catalysed by nucleoside-diphosphate kinase: BG023_112435.

## Adenine ribonucleotide degradation, AMP => Urate (module M00958, partly present)
1. AMP => IMP. Reaction R00181. No gene is listed for this step.
2. IMP => Inosine. IMP + H2O <=> Inosine + Orthophosphate (R01126, EC 3.1.3.5). Catalysed by 5'-nucleotidase: BG023_111071; 5'/3'-nucleotidase: BG023_112802.
3. From the substrate of step 1: AMP => Adenosine. AMP + H2O <=> Adenosine + Orthophosphate (R00183, EC 3.1.3.5). Catalysed by 5'-nucleotidase: BG023_111071; 5'/3'-nucleotidase: BG023_112802.
4. Adenosine => Inosine. Adenosine + H2O <=> Inosine + Ammonia (R01560, EC 3.5.4.4). Catalysed by purine-nucleoside/S-methyl-5'-thioadenosine phosphorylase / adenosine deaminase: BG023_11257.
5. Inosine <=> Hypoxanthine. Inosine + Orthophosphate <=> Hypoxanthine + alpha-D-Ribose 1-phosphate (R01863, EC 2.4.2.1). Catalysed by purine-nucleoside/S-methyl-5'-thioadenosine phosphorylase / adenosine deaminase: BG023_11257.
6. Hypoxanthine => Xanthine. Reaction R01768 or R01769. No gene is listed for this step.
7. Xanthine => Urate. Reaction R02103 or R02107. No gene is listed for this step.

## Guanine ribonucleotide degradation, GMP => Urate (module M00959, partly present)
1. GMP => Guanosine. GMP + H2O <=> Guanosine + Orthophosphate (R01227, EC 3.1.3.5). Catalysed by 5'-nucleotidase: BG023_111071; 5'/3'-nucleotidase: BG023_112802.
2. Guanosine <=> Guanine. Guanosine + Orthophosphate <=> Guanine + alpha-D-Ribose 1-phosphate (R02147, EC 2.4.2.1). Catalysed by purine-nucleoside/S-methyl-5'-thioadenosine phosphorylase / adenosine deaminase: BG023_11257.
3. Guanine => Xanthine. Reaction R01676. No gene is listed for this step.
4. Xanthine => Urate. Reaction R02103 or R02107. No gene is listed for this step.

## Further reactions
- AMP => Adenine. AMP + H2O <=> Adenine + D-Ribose 5-phosphate (R00182, EC 3.2.2.4). Catalysed by AMP nucleosidase: BG023_112154.
- Adenine <=> AMP. AMP + Diphosphate <=> Adenine + 5-Phospho-alpha-D-ribose 1-diphosphate (R00190, EC 2.4.2.7). Catalysed by adenine phosphoribosyltransferase: BG023_11253.
- dGTP => Deoxyguanosine. dGTP + H2O <=> Deoxyguanosine + Triphosphate (R01856, EC 3.1.5.1). Catalysed by dGTPase: BG023_111006, BG023_111390.
- dGMP => Deoxyguanosine. dGMP + H2O <=> Deoxyguanosine + Orthophosphate (R01968, EC 3.1.3.5). Catalysed by 5'-nucleotidase: BG023_111071; 5'/3'-nucleotidase: BG023_112802.
- dGMP <=> dGDP. ATP + dGMP <=> ADP + dGDP (R02090, EC 2.7.4.8). Catalysed by guanylate kinase: BG023_11962.
- UMP => Uridine. UMP + H2O <=> Uridine + Orthophosphate (R00963, EC 3.1.3.5). Catalysed by 5'-nucleotidase: BG023_111071; 5'/3'-nucleotidase: BG023_112802.
- CMP => Cytidine. CMP + H2O <=> Cytidine + Orthophosphate (R00511, EC 3.1.3.5). Catalysed by 5'-nucleotidase: BG023_111071; 5'/3'-nucleotidase: BG023_112802.
- CMP <=> CDP. ATP + CMP <=> ADP + CDP (R00512, EC 2.7.4.25). Catalysed by CMP/dCMP kinase: BG023_112183.
- Cytidine => Uridine. Cytidine + H2O <=> Uridine + Ammonia (R01878, EC 3.5.4.5). Catalysed by cytidine deaminase: BG023_1129.
- dUMP => dUDP. ATP + dUMP <=> ADP + dUDP (R02098, EC 2.7.4.9). Catalysed by dTMP kinase: BG023_111953.
- dUMP => Deoxyuridine. dUMP + H2O <=> Deoxyuridine + Orthophosphate (R02102, EC 3.1.3.5). Catalysed by 5'-nucleotidase: BG023_111071; 5'/3'-nucleotidase: BG023_112802.
- Deoxyuridine => dUMP. ATP + Deoxyuridine <=> ADP + dUMP (R02099, EC 2.7.1.21). Catalysed by thymidine kinase: BG023_112600.
- dCMP => Deoxycytidine. dCMP + H2O <=> Deoxycytidine + Orthophosphate (R01664, EC 3.1.3.5). Catalysed by 5'-nucleotidase: BG023_111071; 5'/3'-nucleotidase: BG023_112802.
- dCMP <=> dCDP. ATP + dCMP <=> ADP + dCDP (R01665, EC 2.7.4.25). Catalysed by CMP/dCMP kinase: BG023_112183.
- Deoxycytidine => Deoxyuridine. Deoxycytidine + H2O <=> Deoxyuridine + Ammonia (R02485, EC 3.5.4.5). Catalysed by cytidine deaminase: BG023_1129.
- dCTP => dUTP. dCTP + H2O <=> dUTP + Ammonia (R02325, EC 3.5.4.13). Catalysed by dCTP deaminase: BG023_11678.
- dTMP => Thymidine. dTMP + H2O <=> Thymidine + Orthophosphate (R01569, EC 3.1.3.5). Catalysed by 5'-nucleotidase: BG023_111071; 5'/3'-nucleotidase: BG023_112802.
- Thymidine => dTMP. ATP + Thymidine <=> ADP + dTMP (R01567, EC 2.7.1.21). Catalysed by thymidine kinase: BG023_112600.
- dTTP => dTMP. dTTP + H2O <=> dTMP + Diphosphate (R11323, EC 3.6.1.9, 3.6.1.-). Catalysed by nucleoside triphosphate diphosphatase: BG023_111959; nucleoside triphosphate pyrophosphatase: BG023_111408, BG023_11426.
- Adenosine <=> Adenine. Adenosine + Orthophosphate <=> Adenine + alpha-D-Ribose 1-phosphate (R01561, EC 2.4.2.1). Catalysed by purine-nucleoside/S-methyl-5'-thioadenosine phosphorylase / adenosine deaminase: BG023_11257.
- Xanthosine 5'-phosphate => Xanthosine. Xanthosine 5'-phosphate + H2O <=> Xanthosine + Orthophosphate (R02719, EC 3.1.3.5). Catalysed by 5'-nucleotidase: BG023_111071; 5'/3'-nucleotidase: BG023_112802.
- ATP => AMP. ATP + H2O <=> AMP + Diphosphate (R00087, EC 3.6.1.9). Catalysed by nucleoside triphosphate diphosphatase: BG023_111959.
- GTP => GMP. GTP + H2O <=> GMP + Diphosphate (R00426, EC 3.6.1.9). Catalysed by nucleoside triphosphate diphosphatase: BG023_111959.
- UTP => UMP. UTP + H2O <=> UMP + Diphosphate (R00662, EC 3.6.1.9, 3.6.1.-). Catalysed by nucleoside triphosphate diphosphatase: BG023_111959; nucleoside triphosphate pyrophosphatase: BG023_111408, BG023_11426.
- CTP => CMP. CTP + H2O <=> CMP + Diphosphate (R00515, EC 3.6.1.9, 3.6.1.-). Catalysed by nucleoside triphosphate diphosphatase: BG023_111959; nucleoside triphosphate pyrophosphatase: BG023_111408, BG023_11426.
- XTP => Xanthosine 5'-phosphate. XTP + H2O <=> Xanthosine 5'-phosphate + Diphosphate (R02720, EC 3.6.1.66). Catalysed by XTP/dITP diphosphohydrolase: BG023_111925.
- dIDP <=> dITP. ATP + dIDP <=> ADP + dITP (R03530, EC 2.7.4.6). Catalysed by nucleoside-diphosphate kinase: BG023_112435.
- dITP => 2'-Deoxyinosine 5'-phosphate. dITP + H2O <=> 2'-Deoxyinosine 5'-phosphate + Diphosphate (R03531, EC 3.6.1.66). Catalysed by XTP/dITP diphosphohydrolase: BG023_111925.
- 2'-Deoxyinosine 5'-phosphate => Deoxyinosine. 2'-Deoxyinosine 5'-phosphate + H2O <=> Deoxyinosine + Orthophosphate (R12958, EC 3.1.3.5). Catalysed by 5'-nucleotidase: BG023_111071; 5'/3'-nucleotidase: BG023_112802.
- IDP <=> ITP. ATP + IDP <=> ADP + ITP (R00722, EC 2.7.4.6). Catalysed by nucleoside-diphosphate kinase: BG023_112435.
- dAMP <=> dADP. ATP + dAMP <=> ADP + dADP (R01547, EC 2.7.4.3). Catalysed by adenylate kinase: BG023_112283.
- dAMP => Deoxyadenosine. dAMP + H2O <=> Deoxyadenosine + Orthophosphate (R02088, EC 3.1.3.5). Catalysed by 5'-nucleotidase: BG023_111071; 5'/3'-nucleotidase: BG023_112802.

## Modules complete in this genome
- Adenine ribonucleotide biosynthesis, IMP => ADP,ATP (M00049)
- Guanine ribonucleotide biosynthesis, IMP => GDP,GTP (M00050)
- Pyrimidine ribonucleotide biosynthesis, UMP => UDP/UTP,CDP/CTP (M00052)
- Deoxyribonucleotide biosynthesis, ADP/GDP/CDP/UDP => dATP/dGTP/dCTP/dUTP (M00053)
- Pyrimidine deoxyribonucleotide biosynthesis, UDP => dTTP (M00938)
